Starch and sucrose metabolism in Methanobacterium sp. (strain SWAN-1)
Subsystem of Path2Models BMID000000141460, a genome-scale metabolic model of Methanobacterium sp. (strain SWAN-1). It holds 7 reactions and 11 genes.
The model assigns no subsystems; reactions are grouped by the KEGG pathway of their KEGG reaction, so a group may be only a fragment of its pathway. Arrows are two-way because the pipeline did not curate directions.

1. UDPglucose:D-glucose-6-phosphate 1-alpha-D-glucosyltransferase (MNXR59394_i), EC 2.4.1.15
   H(+) + UDP + alpha,alpha-trehalose 6-phosphate(2-) <=> alpha-D-glucose 6-phosphate(2-) + UDP-D-glucose(2-)  (intracellular)
   Genes: MSWAN_RS07645 [MSWAN_1540] or MetaCyc_GHW8_1571_MONOMER
   KEGG R02737, R06226

2. alpha-D-Glucose 1-phosphate 1,6-phosphomutase (MNXR34277_i), EC 5.4.2.10, 5.4.2.2, 5.4.2.5, 5.4.2.6, 5.4.2.8
   alpha-D-glucose 6-phosphate(2-) <=> alpha-D-glucose 1-phosphate(2-)  (intracellular)
   Genes: glmM [MSWAN_0179]
   KEGG R00959

3. UTP:alpha-D-glucose-1-phosphate uridylyltransferase (MNXR37123_i), EC 2.7.7.9
   H(+) + diphosphate(3-) + UDP-D-glucose(2-) <=> H(+) + UTP (3-) + alpha-D-glucose 1-phosphate(2-)  (intracellular)
   Genes: galU [MSWAN_0554] or MetaCyc_GHW8_566_MONOMER
   KEGG R00289

4. UDP-glucose:NAD+ 6-oxidoreductase (MNXR24865_i), EC 1.1.1.22
   H2O + UDP-D-glucose(2-) + 2 NAD(+) <=> 3 H(+) + 2 NADH(2-) + UDP-alpha-D-glucuronate(3-)  (intracellular)
   Genes: MSWAN_RS07875 [MSWAN_1588] or MetaCyc_GHW8_1377_MONOMER or MetaCyc_GHW8_1620_MONOMER
   KEGG R00286

5. Trehalose-6-phosphate phosphohydrolase (MNXR5121_i), EC 3.1.3.12
   H2O + alpha,alpha-trehalose 6-phosphate(2-) <=> alpha,alpha-trehalose + phosphate  (intracellular)
   Genes: otsB [MSWAN_1541] or MetaCyc_GHW8_1572_MONOMER
   KEGG R02778, R06228

6. ATP:D-fructose 6-phosphotransferase (MNXR35952_i), EC 2.7.1.1, 2.7.1.4
   H(+) + ADP + beta-D-fructofuranose 6-phosphate(2-) <=> beta-D-fructofuranose + ATP  (intracellular)
   KEGG R00760, R00867

7. 1,4-(1,3;1,4)-beta-D-Glucan 4-glucanohydrolase (MNXR35779_i), EC 3.2.1.4, 3.2.1.91
   H2O + Cellulose <=> cellobiose + Cellulose  (intracellular)
   Genes: MSWAN_RS05275 [MSWAN_1055]
   KEGG R02886

Genes: glmM, galU, MetaCyc_GHW8_566_MONOMER, MSWAN_RS07875, MetaCyc_GHW8_1377_MONOMER, MetaCyc_GHW8_1620_MONOMER, MSWAN_RS05275, MSWAN_RS07645, MetaCyc_GHW8_1571_MONOMER, otsB, MetaCyc_GHW8_1572_MONOMER